Pathway: Glycine, serine and threonine metabolism - Clostridium perfringens SM101
KEGG pathway cpr00260
Organism: Clostridium perfringens SM101 (Prokaryotes > Bacteria > Clostridia > Clostridium)
The steps and any description are KEGG's general ones. This genome's genes are matched to them by orthology.
Class: Metabolism > Amino acid metabolism

## Reactions
* L-Aspartate => 4-Phospho-L-aspartate. ATP + L-Aspartate <=> ADP + 4-Phospho-L-aspartate (R00480, EC 2.7.2.4). Catalysed by aspartate kinase: CPR_1650.
* 4-Phospho-L-aspartate => L-Aspartate 4-semialdehyde. L-Aspartate 4-semialdehyde + Orthophosphate + NADP+ <=> 4-Phospho-L-aspartate + NADPH + H+ (R02291, EC 1.2.1.11). Catalysed by aspartate-semialdehyde dehydrogenase: asd (CPR_1871).
* Glycine <=> L-Serine. 5,10-Methylenetetrahydrofolate + Glycine + H2O <=> Tetrahydrofolate + L-Serine (R00945, EC 2.1.2.1). Catalysed by glycine hydroxymethyltransferase: glyA (CPR_1895).
* L-Serine => Pyruvate. L-Serine <=> Pyruvate + Ammonia (R00220, EC 4.3.1.17, 4.3.1.19). Catalysed by L-serine dehydratase: sdhB_1 (CPR_1057), sdhA_1 (CPR_1058), sdhB_2 (CPR_2642), sdhA_2 (CPR_2643); threonine dehydratase: tdcB (CPR_1181).
* 3-Phospho-D-glycerate <=> 3-Phosphonooxypyruvate. 3-Phospho-D-glycerate + NAD+ <=> 3-Phosphonooxypyruvate + NADH + H+ (R01513, EC 1.1.1.95). Catalysed by D-3-phosphoglycerate dehydrogenase / 2-oxoglutarate reductase: CPR_0064.
* L-Threonine => 2-Oxobutanoate. L-Threonine <=> 2-Oxobutanoate + Ammonia (R00996, EC 4.3.1.19). Catalysed by threonine dehydratase: tdcB.
* L-Serine => Phosphatidylserine. CDP-diacylglycerol + L-Serine <=> CMP + Phosphatidylserine (R01800, EC 2.7.8.8). Catalysed by CDP-diacylglycerol---serine O-phosphatidyltransferase: pssA (CPR_1329).
* D-Glycerate => 2-Phospho-D-glycerate. D-Glycerate + ATP <=> 2-Phospho-D-glycerate + ADP (R08572, EC 2.7.1.165). Catalysed by glycerate 2-kinase: glxK (CPR_0846).
* 2-Phospho-D-glycerate <=> 3-Phospho-D-glycerate (R01518, EC 5.4.2.12). Catalysed by 2,3-bisphosphoglycerate-independent phosphoglycerate mutase: gpmI (CPR_1298).
